Metabolism of cofactors and vitamins: Porphyrin and chlorophyll metabolism in an organism or community that the file does not name
Subsystem of iRJ1321_auto (pwendering/respiration_modelling), a genome-scale metabolic model of an organism or community that the file does not name. It holds 49 reactions and 47 genes.

- Reduced FMN + 2 Cob(II)yrinate diamide → 3 H+ + Riboflavin-5-phosphate + 2 Cob(I)yrinate diamide in the chloroplast. cob(II)yrinic acid a,c-diamide reductase (EC 1.16.8.1), no gene assigned.
- L-Glutamate + Adenosine 5-triphosphate + tRNA(Glu) → Adenosine 5-monophosphate + Diphosphate + L-Glutamyl-tRNA(Glu) in the cytoplasm. glutamate-tRNA ligase (EC 6.1.1.17), encoded by (Naga_100004g19) or (Naga_100003g10) or (Naga_100018g48) or (Naga_100001g200).
- H2O + Proto Heme + Farnesyl diphosphate → Diphosphate + Heme O in the mitochondrion. protoheme ix farnesyltransferase (EC 2.5.1.-), encoded by Naga_100014g71.
- S-Adenosyl-L-methionine + Precorrin 4 → H+ + S-Adenosyl-L-homocysteine + Precorrin 5 in the chloroplast. precorrin-4 c11-methyltransferase (EC 2.1.1.133), encoded by Naga_100247g4.
- S-Adenosyl-L-methionine + cobalt-precorrin-4 → S-Adenosyl-L-homocysteine + Cobalt-precorrin 5A in the chloroplast. cobalt-precorrin-4 methyltransferase (EC 2.1.1.271), encoded by Naga_100247g4.
- Adenosine 5-triphosphate + L-Threonine → H+ + Adenosine 5-diphosphate + L-Threonine O-3-phosphate in the chloroplast. threonine-phosphate synthase (EC 2.7.1.177), no gene assigned.
- H+ + L-Threonine O-3-phosphate → CO2 + D-1-Aminopropan-2-ol O-phosphate in the chloroplast. threonine-phosphate decarboxylase (EC 4.1.1.81), encoded by (Naga_100336g2) or (Naga_100235g6) or (Naga_100235g5).
- Adenosine 5-triphosphate + Adenosyl cobyrinate hexaamide, Adenosylcobyric acid + D-1-Aminopropan-2-ol O-phosphate → 2 H+ + Adenosine 5-diphosphate + Orthophosphate + Adenosyl cobinamide phosphate in the chloroplast. adenosylcobinamide-phosphate synthase (EC 6.3.1.10), no gene assigned.
- H+ + Guanosine 5-triphosphate + Adenosyl cobinamide phosphate → Diphosphate + adenosylcobinamide-GDP in the chloroplast. Adenosyl cobinamide phosphate guanyltransferase (EC 2.7.1.156), no gene assigned.
- adenosylcobinamide-GDP + alpha-Ribazole 5-phosphate → H+ + adenosylcobalamin 5-phosphate + Guanosine 5-phosphate in the chloroplast. adenosylcobinamide-GDP ribazoletransferase (EC 2.7.8.26), encoded by Naga_100207g7.
- 4 H+ + Uroporphyrinogen I → 4 CO2 + Coproporphyrinogen I in the cytoplasm. uroporphyrinogen decarboxylase (EC 4.1.1.37), encoded by (Naga_100017g11) or (Naga_100096g24).
- 4 H+ + Uroporphyrinogen I → 4 CO2 + Coproporphyrinogen I in the chloroplast. uroporphyrinogen decarboxylase (EC 4.1.1.37), encoded by (Naga_100017g11) or (Naga_100096g24).
- Hydroxymethylbilane → H2O + Uroporphyrinogen III in the cytoplasm. uroporphyrinogen-iii synthase (EC 4.2.1.75), encoded by Naga_100040g15.
- 4 H+ + Uroporphyrinogen III → 4 CO2 + Coproporphyrinogen III in the cytoplasm. uroporphyrinogen decarboxylase (EC 4.1.1.37), encoded by (Naga_100017g11) or (Naga_100096g24).
- Adenosine 5-triphosphate + Cob(I)inamide → Triphosphate + Adenosylcobinamide in the cytoplasm. cob(i)yrinic acid a,c-diamide adenosyltransferase (EC 2.5.1.17), encoded by (Naga_100102g3) or (Naga_101947g2).
- Adenosine 5-triphosphate + Cob(I)inamide → Triphosphate + Adenosylcobinamide in the chloroplast. cob(i)yrinic acid a,c-diamide adenosyltransferase (EC 2.5.1.17), encoded by (Naga_100102g3) or (Naga_101947g2).
- Adenosine 5-triphosphate + Cob(I)alamin → Triphosphate + Cobamide coenzyme in the cytoplasm. cob(i)yrinic acid a,c-diamide adenosyltransferase (EC 2.5.1.17), encoded by (Naga_100102g3) or (Naga_101947g2).
- Adenosine 5-triphosphate + Cob(I)alamin → Triphosphate + Cobamide coenzyme in the chloroplast. cob(i)yrinic acid a,c-diamide adenosyltransferase (EC 2.5.1.17), encoded by (Naga_100102g3) or (Naga_101947g2).
- H2O + Adenosine 5-triphosphate + Protoporphyrin IX + Magnesium cation → 3 H+ + Adenosine 5-diphosphate + Orthophosphate + Magnesium protoporphyrin IX in the cytoplasm. magnesium chelatase (EC 6.6.1.1), encoded by (Naga_1Chloroplast23) or (Naga_102668g1) or (Naga_100105g7).
- Fe2+ + Sirohydrochlorin ⇌ 2 H+ + Siroheme in the chloroplast. sirohydrochlorin ferrochelatase (EC 4.99.1.4), encoded by Naga_100007g36.
- H+ + Reduced nicotinamide adenine dinucleotide phosphate + 2,4-Divinylprotochlorophyllide ⇌ NADP+ + Divinyl chlorophyllide a in the chloroplast. protochlorophyllide reductase (EC 1.3.1.33), encoded by (Naga_100041g39) or (Naga_100014g48) or (Naga_100258g4).
- NAD+ + Dihydrosirohydrochlorin ⇌ 2 H+ + Reduced nicotinamide adenine dinucleotide + Sirohydrochlorin in the chloroplast. precorrin-2 dehydrogenase (EC 1.3.1.76), encoded by Naga_100695g1.
- H+ + Reduced nicotinamide adenine dinucleotide phosphate + Biliverdin → NADP+ + bilirubin in the chloroplast. Nad(p)h biliverdin reductase (EC 1.3.1.24), no gene assigned.
- L-Glutamate + Adenosine 5-triphosphate + tRNA(Glu) → Diphosphate + Adenosine 5-monophosphate + L-Glutamyl-tRNA(Glu) in the chloroplast. glutamate-tRNA ligase (EC 6.1.1.17), encoded by (Naga_100004g19) or (Naga_100003g10) or (Naga_100018g48) or (Naga_100001g200).
- H+ + Reduced nicotinamide adenine dinucleotide phosphate + L-Glutamyl-tRNA(Glu) → NADP+ + tRNA(Glu) + L-Glutamate 1-semialdehyde in the chloroplast. glutamyl-trna reductase (EC 1.2.1.70), encoded by Naga_100125g4.
- L-Glutamate 1-semialdehyde → H+ + 5-Aminolevulinate in the chloroplast. glutamate-1-semialdehyde 2,1-aminomutase (EC 5.4.3.8), encoded by (Naga_100835g1) or (Naga_100081g13).
- H+ + 2 5-Aminolevulinate → 2 H2O + Porphobilinogen in the chloroplast. porphobilinogen synthase (EC 4.2.1.24), encoded by Naga_100010g65.
- H2O + 4 Porphobilinogen → 4 H+ + 4 Ammonia + Hydroxymethylbilane in the chloroplast. hydroxymethylbilane synthase (EC 2.5.1.61), encoded by (Naga_100017g45) or (Naga_100003g83).
- Hydroxymethylbilane → H2O + Uroporphyrinogen III in the chloroplast. uroporphyrinogen-iii synthase (EC 4.2.1.75), encoded by Naga_100040g15.
- 2 S-Adenosyl-L-methionine + Uroporphyrinogen III → H+ + 2 S-Adenosyl-L-homocysteine + Dihydrosirohydrochlorin in the chloroplast. uroporphyrinogen-iii c-methyltransferase (EC 2.1.1.107), encoded by Naga_100695g1.
- 4 H+ + Uroporphyrinogen III → 4 CO2 + Coproporphyrinogen III in the chloroplast. uroporphyrinogen decarboxylase (EC 4.1.1.37), encoded by (Naga_100017g11) or (Naga_100096g24).
- 2 H+ + Oxygen + Coproporphyrinogen III → 2 H2O + 2 CO2 + Protoporphyrinogen IX in the chloroplast. coproporphyrinogen oxidase (EC 1.3.3.3), encoded by (Naga_102067g1) or (Naga_100665g2) or (Naga_100344g2).
- 3 Oxygen + Protoporphyrinogen IX → 3 Hydrogen peroxide + Protoporphyrin IX in the chloroplast. protoporphyrinogen oxidase (EC 1.3.3.4), encoded by (Naga_100646g3) or (Naga_100044g35).
- Fe2+ + Protoporphyrin IX → 2 H+ + Proto Heme in the chloroplast. ferrochelatase (EC 4.99.1.1), encoded by Naga_100010g10.
- 5 H+ + 3 Reduced nicotinamide adenine dinucleotide phosphate + 3 Oxygen + Proto Heme → 3 H2O + 3 NADP+ + Fe2+ + Biliverdin + Carbon monoxide in the chloroplast. heme oxygenase (biliverdin-producing) (EC 1.14.99.3), encoded by Naga_100502g2.
- 4 H+ + Reduced ferredoxin + Biliverdin → Oxidized ferredoxin + 15,16-Dihydrobiliverdin in the chloroplast. 15,16-dihydrobiliverdin:ferredoxin oxidoreductase (EC 1.3.7.2), encoded by Naga_100113g16.
- Reduced ferredoxin + 15,16-Dihydrobiliverdin → Oxidized ferredoxin + (3Z)-Phycoerythrobilin in the chloroplast. phycoerythrobilin:ferredoxin oxidoreductase (EC 1.3.7.3), encoded by Naga_100008g33.
- 4 H+ + Oxygen + 4 Fe2+ → 2 H2O + 4 Fe3+ in the chloroplast. ferroxidase (EC 1.16.3.1), encoded by Naga_100046g37.
- Adenosine 5-triphosphate + H2O + Protoporphyrin IX + Magnesium cation → 3 H+ + Adenosine 5-diphosphate + Orthophosphate + Magnesium protoporphyrin IX in the chloroplast. magnesium chelatase (EC 6.6.1.1), encoded by (Naga_1Chloroplast23) or (Naga_102668g1) or (Naga_100105g7).
- H+ + S-Adenosyl-L-methionine + Magnesium protoporphyrin IX → S-Adenosyl-L-homocysteine + Magnesium-protoporphyrin IX 13-monomethyl ester in the chloroplast. magnesium protoporphyrin ix methyltransferase (EC 2.1.1.11), encoded by Naga_100008g68.
- H+ + Reduced nicotinamide adenine dinucleotide phosphate + Oxygen + Magnesium-protoporphyrin IX 13-monomethyl ester → H2O + NADP+ + 13(1)-Hydroxy-magnesium-protoporphyrin IX 13-monomethyl ester in the chloroplast. Mg-protoporphyrin IX monomethyl ester (oxidative) cyclase I (EC 1.14.13.81), encoded by Naga_1Chloroplast29.
- H+ + Reduced nicotinamide adenine dinucleotide phosphate + Oxygen + 13(1)-Hydroxy-magnesium-protoporphyrin IX 13-monomethyl ester → 2 H2O + NADP+ + 13(1)-Oxo-magnesium-protoporphyrin IX 13-monomethyl ester in the chloroplast. Mg-protoporphyrin IX monomethyl ester (oxidative) cyclase II (EC 1.14.13.81), encoded by Naga_1Chloroplast29.
- Reduced nicotinamide adenine dinucleotide phosphate + Oxygen + 13(1)-Oxo-magnesium-protoporphyrin IX 13-monomethyl ester → 2 H2O + NADP+ + 2,4-Divinylprotochlorophyllide in the chloroplast. Mg-protoporphyrin IX monomethyl ester (oxidative) cyclase III (EC 1.14.13.81), encoded by Naga_1Chloroplast29.
- H+ + Reduced nicotinamide adenine dinucleotide phosphate + 2,4-Divinylprotochlorophyllide → NADP+ + Protochlorophyllide in the chloroplast. divinyl chlorophyllide a 8-vinyl-reductase (EC 1.3.1.75), encoded by Naga_100548g3.
- H+ + Reduced nicotinamide adenine dinucleotide phosphate + Protochlorophyllide → NADP+ + Chlorophyllide a in the chloroplast. protochlorophyllide reductase (EC 1.3.1.33), encoded by (Naga_100041g39) or (Naga_100014g48) or (Naga_100258g4).
- 2 H+ + Reduced nicotinamide adenine dinucleotide phosphate + Oxygen + Chlorophyllide a → H2O + NADP+ + 7(1)-Hydroxychlorophyllide a in the chloroplast. chlorophyllide a oxygenase (EC 1.14.13.122), encoded by (Naga_100034g24) or (Naga_100016g32) or (Naga_100072g25).
- Reduced nicotinamide adenine dinucleotide phosphate + Oxygen + 7(1)-Hydroxychlorophyllide a → 2 H2O + NADP+ + Chlorophyllide b in the chloroplast. chlorphyll b reductase; chlorophyllide a oxygenase (EC 1.14.13.122), encoded by (Naga_100034g24) or (Naga_100016g32) or (Naga_100072g25).
- H+ + Phytyl diphosphate + Chlorophyllide a → Diphosphate + Chlorophyll a in the chloroplast. chlorophyll synthase (EC 2.5.1.62), encoded by (Naga_100989g1) or (Naga_101224g2).
- 2 S-Adenosyl-L-methionine + Coproporphyrinogen III → 2 CO2 + 2 L-Methionine + Protoporphyrinogen IX + 2 5-Deoxyadenosine in the chloroplast. coproporphyrinogen dehydrogenase (EC 1.3.99.22), encoded by Naga_102067g1.

Genes: Naga_100007g36, Naga_100041g39, Naga_100014g48, Naga_100258g4, Naga_100695g1, Naga_100207g7, Naga_100004g19, Naga_100003g10, Naga_100018g48, Naga_100001g200, Naga_1Chloroplast29, Naga_100502g2, Naga_100017g45, Naga_100003g83, Naga_100008g33, Naga_100008g68, Naga_100010g10, Naga_100010g65, Naga_100014g71, Naga_100034g24, Naga_100016g32, Naga_100072g25, Naga_100646g3, Naga_100044g35, Naga_100046g37, Naga_100835g1, Naga_100081g13, Naga_100113g16, Naga_100125g4, Naga_100336g2, Naga_100235g6, Naga_100235g5, Naga_100247g4, Naga_102067g1, Naga_100665g2, Naga_100344g2, Naga_100548g3, Naga_100989g1, Naga_101224g2, Naga_100017g11, Naga_100096g24, Naga_100040g15, Naga_100102g3, Naga_101947g2, Naga_1Chloroplast23, Naga_102668g1, Naga_100105g7